modelKMX_Glucoseoxidase (edkerk/pcSecYeastSpecies): Reactions with no subsystem (part 13 of 106)
Organism: an organism or community that the file does not name
17130 reactions and 738 genes.

2358. Biding of KLMA_10350-SRPC-SRC to the translocator SEC61C alternative SRCPC and SRC dissociation
   2 H2O + 2 GTP + KLMA 10350 translocate 2 -> H+ + 2 phosphate + 2 GDP + KLMA 10350 translocate 3  (cytoplasm)

2359. r_KLMA_10353_peptide_translation
   311 ATP + 622 H2O + 311 GTP + 12 Val-tRNA(Val) + 10 Ile-tRNA(Ile) + 8 Leu-tRNA(Leu) + 5 Trp-tRNA(Trp) + 6 Met-tRNA(Met) + 5 Cys-tRNA(Cys) + 3 His-tRNA(His) + Tyr-tRNA(Tyr) + 20 Ala-tRNA(Ala) + 5 Asn-tRNA(Asn) + 4 Gln-tRNA(Gln) + 22 Gly-tRNA(Gly) + 6 Lys-tRNA(Lys) + 9 Phe-tRNA(Phe) + 10 Pro-tRNA(Pro) + 6 Ser-tRNA(Ser) + 4 Thr-tRNA(Thr) + 5 Asp-tRNA(Asp) + 10 s_0428 + 4 s_0748 -> 622 H+ + 311 ADP + 622 phosphate + 311 GDP + 12 tRNA(Val), cytoplasmic + 10 tRNA(Ile), cytoplasmic + 8 tRNA(Leu), cytoplasmic + 5 tRNA(Trp), cytoplasmic + 6 tRNA(Met), cytoplasmic + 5 tRNA(Cys), cytoplasmic + 3 tRNA(His), cytoplasmic + tRNA(Tyr), cytoplasmic + 20 tRNA(Ala), cytoplasmic + 5 tRNA(Asn), cytoplasmic + 4 tRNA(Gln), cytoplasmic + 22 tRNA(Gly), cytoplasmic + 6 tRNA(Lys), cytoplasmic + 9 tRNA(Phe), cytoplasmic + 10 tRNA(Pro), cytoplasmic + 6 tRNA(Ser), cytoplasmic + 4 tRNA(Thr), cytoplasmic + 5 tRNA(Asp), cytoplasmic + KLMA 10353 peptide + 10 s_1583 + 4 s_1591  (cytoplasm)

2360. KLMA_10353 signal peptide recognition
   KLMA 10353 peptide -> KLMA 10353 translocate 1  (cytoplasm)

2361. KLMA_10353 signal peptide recognition
   KLMA 10353 translocate 1 -> KLMA 10353 translocate 2  (cytoplasm)

2362. Biding of KLMA_10353-SRPC-SRC to the translocator SEC61C SRCPC and SRC dissociation
   2 H2O + 2 GTP + KLMA 10353 translocate 2 -> H+ + 2 phosphate + 2 GDP + KLMA 10353 translocate 3  (cytoplasm)

2363. Biding of KLMA_10353-SRPC-SRC to the translocator SEC61C alternative SRCPC and SRC dissociation
   2 H2O + 2 GTP + KLMA 10353 translocate 2 -> H+ + 2 phosphate + 2 GDP + KLMA 10353 translocate 3  (cytoplasm)

2364. r_KLMA_10370_peptide_translation
   879 ATP + 1758 H2O + 879 GTP + 29 Val-tRNA(Val) + 36 Ile-tRNA(Ile) + 47 Leu-tRNA(Leu) + 19 Trp-tRNA(Trp) + 13 Met-tRNA(Met) + 10 Cys-tRNA(Cys) + 11 His-tRNA(His) + 19 Tyr-tRNA(Tyr) + 27 Ala-tRNA(Ala) + 17 Asn-tRNA(Asn) + 15 Gln-tRNA(Gln) + 30 Gly-tRNA(Gly) + 18 Lys-tRNA(Lys) + 30 Phe-tRNA(Phe) + 13 Pro-tRNA(Pro) + 41 Ser-tRNA(Ser) + 26 Thr-tRNA(Thr) + 15 Asp-tRNA(Asp) + 15 s_0428 + 8 s_0748 -> 1758 H+ + 879 ADP + 1758 phosphate + 879 GDP + 29 tRNA(Val), cytoplasmic + 36 tRNA(Ile), cytoplasmic + 47 tRNA(Leu), cytoplasmic + 19 tRNA(Trp), cytoplasmic + 13 tRNA(Met), cytoplasmic + 10 tRNA(Cys), cytoplasmic + 11 tRNA(His), cytoplasmic + 19 tRNA(Tyr), cytoplasmic + 27 tRNA(Ala), cytoplasmic + 17 tRNA(Asn), cytoplasmic + 15 tRNA(Gln), cytoplasmic + 30 tRNA(Gly), cytoplasmic + 18 tRNA(Lys), cytoplasmic + 30 tRNA(Phe), cytoplasmic + 13 tRNA(Pro), cytoplasmic + 41 tRNA(Ser), cytoplasmic + 26 tRNA(Thr), cytoplasmic + 15 tRNA(Asp), cytoplasmic + KLMA 10370 peptide + 15 s_1583 + 8 s_1591  (cytoplasm)

2365. KLMA_10370 signal peptide recognition
   KLMA 10370 peptide -> KLMA 10370 translocate 1  (cytoplasm)

2366. KLMA_10370 signal peptide recognition
   KLMA 10370 translocate 1 -> KLMA 10370 translocate 2  (cytoplasm)

2367. Biding of KLMA_10370-SRPC-SRC to the translocator SEC61C SRCPC and SRC dissociation
   2 H2O + 2 GTP + KLMA 10370 translocate 2 -> H+ + 2 phosphate + 2 GDP + KLMA 10370 translocate 3  (cytoplasm)

2368. Biding of KLMA_10370-SRPC-SRC to the translocator SEC61C alternative SRCPC and SRC dissociation
   2 H2O + 2 GTP + KLMA 10370 translocate 2 -> H+ + 2 phosphate + 2 GDP + KLMA 10370 translocate 3  (cytoplasm)

2369. r_KLMA_10383_peptide_translation
   1427 ATP + 2854 H2O + 1427 GTP + 34 Val-tRNA(Val) + 40 Ile-tRNA(Ile) + 47 Leu-tRNA(Leu) + 6 Trp-tRNA(Trp) + 21 Met-tRNA(Met) + 18 Cys-tRNA(Cys) + 12 His-tRNA(His) + 26 Tyr-tRNA(Tyr) + 34 Ala-tRNA(Ala) + 41 Asn-tRNA(Asn) + 35 Gln-tRNA(Gln) + 39 Gly-tRNA(Gly) + 89 Lys-tRNA(Lys) + 28 Phe-tRNA(Phe) + 24 Pro-tRNA(Pro) + 43 Ser-tRNA(Ser) + 36 Thr-tRNA(Thr) + 33 Asp-tRNA(Asp) + 34 s_0428 + 73 s_0748 -> 2854 H+ + 1427 ADP + 2854 phosphate + 1427 GDP + 34 tRNA(Val), cytoplasmic + 40 tRNA(Ile), cytoplasmic + 47 tRNA(Leu), cytoplasmic + 6 tRNA(Trp), cytoplasmic + 21 tRNA(Met), cytoplasmic + 18 tRNA(Cys), cytoplasmic + 12 tRNA(His), cytoplasmic + 26 tRNA(Tyr), cytoplasmic + 34 tRNA(Ala), cytoplasmic + 41 tRNA(Asn), cytoplasmic + 35 tRNA(Gln), cytoplasmic + 39 tRNA(Gly), cytoplasmic + 89 tRNA(Lys), cytoplasmic + 28 tRNA(Phe), cytoplasmic + 24 tRNA(Pro), cytoplasmic + 43 tRNA(Ser), cytoplasmic + 36 tRNA(Thr), cytoplasmic + 33 tRNA(Asp), cytoplasmic + KLMA 10383 peptide + 34 s_1583 + 73 s_1591  (cytoplasm)

2370. r_KLMA_10386_peptide_translation
   1109 ATP + 2218 H2O + 1109 GTP + 42 Val-tRNA(Val) + 51 Ile-tRNA(Ile) + 72 Leu-tRNA(Leu) + 9 Trp-tRNA(Trp) + 26 Met-tRNA(Met) + 8 Cys-tRNA(Cys) + 7 His-tRNA(His) + 24 Tyr-tRNA(Tyr) + 26 Ala-tRNA(Ala) + 26 Asn-tRNA(Asn) + 9 Gln-tRNA(Gln) + 35 Gly-tRNA(Gly) + 22 Lys-tRNA(Lys) + 34 Phe-tRNA(Phe) + 19 Pro-tRNA(Pro) + 57 Ser-tRNA(Ser) + 31 Thr-tRNA(Thr) + 14 Asp-tRNA(Asp) + 21 s_0428 + 21 s_0748 -> 2218 H+ + 1109 ADP + 2218 phosphate + 1109 GDP + 42 tRNA(Val), cytoplasmic + 51 tRNA(Ile), cytoplasmic + 72 tRNA(Leu), cytoplasmic + 9 tRNA(Trp), cytoplasmic + 26 tRNA(Met), cytoplasmic + 8 tRNA(Cys), cytoplasmic + 7 tRNA(His), cytoplasmic + 24 tRNA(Tyr), cytoplasmic + 26 tRNA(Ala), cytoplasmic + 26 tRNA(Asn), cytoplasmic + 9 tRNA(Gln), cytoplasmic + 35 tRNA(Gly), cytoplasmic + 22 tRNA(Lys), cytoplasmic + 34 tRNA(Phe), cytoplasmic + 19 tRNA(Pro), cytoplasmic + 57 tRNA(Ser), cytoplasmic + 31 tRNA(Thr), cytoplasmic + 14 tRNA(Asp), cytoplasmic + KLMA 10386 peptide + 21 s_1583 + 21 s_1591  (cytoplasm)

2371. KLMA_10386_Post_translation_PSTA_sec_RAC_complex
   KLMA 10386 peptide -> KLMA 10386 translocate 1  (cytoplasm)

2372. KLMA_10386_Post_translation_PSTA_sec_Ssa1_Ydj1_Snl1_complex
   ATP + H2O + KLMA 10386 translocate 1 -> H+ + ADP + phosphate + KLMA 10386 translocate 2  (cytoplasm)

2373. KLMA_10386_Post_translation_PSTA_sec_SEC61SEC63C_complex
   KLMA 10386 translocate 2 -> KLMA 10386 translocate 3  (cytoplasm)

2374. r_KLMA_10389_peptide_translation
   701 ATP + 1402 H2O + 701 GTP + 21 Val-tRNA(Val) + 25 Ile-tRNA(Ile) + 39 Leu-tRNA(Leu) + 4 Trp-tRNA(Trp) + 6 Met-tRNA(Met) + 6 Cys-tRNA(Cys) + 5 His-tRNA(His) + 21 Tyr-tRNA(Tyr) + 24 Ala-tRNA(Ala) + 14 Asn-tRNA(Asn) + 12 Gln-tRNA(Gln) + 18 Gly-tRNA(Gly) + 31 Lys-tRNA(Lys) + 16 Phe-tRNA(Phe) + 11 Pro-tRNA(Pro) + 17 Ser-tRNA(Ser) + 10 Thr-tRNA(Thr) + 27 Asp-tRNA(Asp) + 14 s_0428 + 29 s_0748 -> 1402 H+ + 701 ADP + 1402 phosphate + 701 GDP + 21 tRNA(Val), cytoplasmic + 25 tRNA(Ile), cytoplasmic + 39 tRNA(Leu), cytoplasmic + 4 tRNA(Trp), cytoplasmic + 6 tRNA(Met), cytoplasmic + 6 tRNA(Cys), cytoplasmic + 5 tRNA(His), cytoplasmic + 21 tRNA(Tyr), cytoplasmic + 24 tRNA(Ala), cytoplasmic + 14 tRNA(Asn), cytoplasmic + 12 tRNA(Gln), cytoplasmic + 18 tRNA(Gly), cytoplasmic + 31 tRNA(Lys), cytoplasmic + 16 tRNA(Phe), cytoplasmic + 11 tRNA(Pro), cytoplasmic + 17 tRNA(Ser), cytoplasmic + 10 tRNA(Thr), cytoplasmic + 27 tRNA(Asp), cytoplasmic + KLMA 10389 peptide + 14 s_1583 + 29 s_1591  (cytoplasm)

2375. KLMA_10389 folding into c
   KLMA 10389 peptide -> KLMA 10389 folding  (cytoplasm)

2376. r_1056_2_complex_formation
   KLMA 10389 folding -> r 1056 2 complex  (cytoplasm)

2377. r_1057_2_complex_formation
   KLMA 10389 folding -> r 1057 2 complex  (cytoplasm)

2378. KLMA_10389 Misfolding
   KLMA 10389 folding -> KLMA 10389 misfolding  (cytoplasm)

2379. KLMA_10389 Misfolding
   KLMA 10389 misfolding -> KLMA 10389 subunit  (cytoplasm)

2380. r_KLMA_10389_subunit_degradation
   453 ATP + 453 H2O + KLMA 10389 subunit -> 453 H+ + 453 ADP + 453 phosphate + 18 L-glycine + 17 L-serine + 29 L-glutamate + 12 L-glutamine + 27 L-aspartate + 24 L-alanine + 14 L-asparagine + 14 L-arginine + 10 L-threonine + 6 L-cysteine + 4 L-tryptophan + 6 L-methionine + 39 L-leucine + 21 L-valine + 25 L-isoleucine + 31 L-lysine + 11 L-proline + 5 L-histidine + 16 L-phenylalanine + 21 L-tyrosine  (cytoplasm)

2381. r_KLMA_10394_peptide_translation
   1183 ATP + 2366 H2O + 1183 GTP + 43 Val-tRNA(Val) + 50 Ile-tRNA(Ile) + 56 Leu-tRNA(Leu) + 14 Trp-tRNA(Trp) + 13 Met-tRNA(Met) + 9 Cys-tRNA(Cys) + 4 His-tRNA(His) + 20 Tyr-tRNA(Tyr) + 66 Ala-tRNA(Ala) + 18 Asn-tRNA(Asn) + 14 Gln-tRNA(Gln) + 56 Gly-tRNA(Gly) + 29 Lys-tRNA(Lys) + 43 Phe-tRNA(Phe) + 22 Pro-tRNA(Pro) + 46 Ser-tRNA(Ser) + 25 Thr-tRNA(Thr) + 19 Asp-tRNA(Asp) + 22 s_0428 + 22 s_0748 -> 2366 H+ + 1183 ADP + 2366 phosphate + 1183 GDP + 43 tRNA(Val), cytoplasmic + 50 tRNA(Ile), cytoplasmic + 56 tRNA(Leu), cytoplasmic + 14 tRNA(Trp), cytoplasmic + 13 tRNA(Met), cytoplasmic + 9 tRNA(Cys), cytoplasmic + 4 tRNA(His), cytoplasmic + 20 tRNA(Tyr), cytoplasmic + 66 tRNA(Ala), cytoplasmic + 18 tRNA(Asn), cytoplasmic + 14 tRNA(Gln), cytoplasmic + 56 tRNA(Gly), cytoplasmic + 29 tRNA(Lys), cytoplasmic + 43 tRNA(Phe), cytoplasmic + 22 tRNA(Pro), cytoplasmic + 46 tRNA(Ser), cytoplasmic + 25 tRNA(Thr), cytoplasmic + 19 tRNA(Asp), cytoplasmic + KLMA 10394 peptide + 22 s_1583 + 22 s_1591  (cytoplasm)

2382. KLMA_10394_Post_translation_PSTA_sec_RAC_complex
   KLMA 10394 peptide -> KLMA 10394 translocate 1  (cytoplasm)

2383. KLMA_10394_Post_translation_PSTA_sec_Ssa1_Ydj1_Snl1_complex
   ATP + H2O + KLMA 10394 translocate 1 -> H+ + ADP + phosphate + KLMA 10394 translocate 2  (cytoplasm)

2384. KLMA_10394_Post_translation_PSTA_sec_SEC61SEC63C_complex
   KLMA 10394 translocate 2 -> KLMA 10394 translocate 3  (cytoplasm)

2385. r_KLMA_10402_peptide_translation
   1549 ATP + 3098 H2O + 1549 GTP + 45 Val-tRNA(Val) + 47 Ile-tRNA(Ile) + 76 Leu-tRNA(Leu) + 9 Trp-tRNA(Trp) + 16 Met-tRNA(Met) + 8 Cys-tRNA(Cys) + 17 His-tRNA(His) + 24 Tyr-tRNA(Tyr) + 37 Ala-tRNA(Ala) + 46 Asn-tRNA(Asn) + 28 Gln-tRNA(Gln) + 41 Gly-tRNA(Gly) + 59 Lys-tRNA(Lys) + 32 Phe-tRNA(Phe) + 33 Pro-tRNA(Pro) + 85 Ser-tRNA(Ser) + 45 Thr-tRNA(Thr) + 38 Asp-tRNA(Asp) + 41 s_0428 + 47 s_0748 -> 3098 H+ + 1549 ADP + 3098 phosphate + 1549 GDP + 45 tRNA(Val), cytoplasmic + 47 tRNA(Ile), cytoplasmic + 76 tRNA(Leu), cytoplasmic + 9 tRNA(Trp), cytoplasmic + 16 tRNA(Met), cytoplasmic + 8 tRNA(Cys), cytoplasmic + 17 tRNA(His), cytoplasmic + 24 tRNA(Tyr), cytoplasmic + 37 tRNA(Ala), cytoplasmic + 46 tRNA(Asn), cytoplasmic + 28 tRNA(Gln), cytoplasmic + 41 tRNA(Gly), cytoplasmic + 59 tRNA(Lys), cytoplasmic + 32 tRNA(Phe), cytoplasmic + 33 tRNA(Pro), cytoplasmic + 85 tRNA(Ser), cytoplasmic + 45 tRNA(Thr), cytoplasmic + 38 tRNA(Asp), cytoplasmic + KLMA 10402 peptide + 41 s_1583 + 47 s_1591  (cytoplasm)

2386. KLMA_10402_Post_translation_PSTA_sec_RAC_complex
   KLMA 10402 peptide -> KLMA 10402 translocate 1  (cytoplasm)

2387. KLMA_10402_Post_translation_PSTA_sec_Ssa1_Ydj1_Snl1_complex
   ATP + H2O + KLMA 10402 translocate 1 -> H+ + ADP + phosphate + KLMA 10402 translocate 2  (cytoplasm)

2388. KLMA_10402_Post_translation_PSTA_sec_SEC61SEC63C_complex
   KLMA 10402 translocate 2 -> KLMA 10402 translocate 3  (cytoplasm)

2389. r_KLMA_10414_peptide_translation
   607 ATP + 1214 H2O + 607 GTP + 14 Val-tRNA(Val) + 17 Ile-tRNA(Ile) + 27 Leu-tRNA(Leu) + 4 Trp-tRNA(Trp) + 10 Met-tRNA(Met) + 7 Cys-tRNA(Cys) + 7 His-tRNA(His) + 13 Tyr-tRNA(Tyr) + 12 Ala-tRNA(Ala) + 10 Asn-tRNA(Asn) + 11 Gln-tRNA(Gln) + 23 Gly-tRNA(Gly) + 23 Lys-tRNA(Lys) + 17 Phe-tRNA(Phe) + 18 Pro-tRNA(Pro) + 16 Ser-tRNA(Ser) + 13 Thr-tRNA(Thr) + 29 Asp-tRNA(Asp) + 16 s_0428 + 16 s_0748 -> 1214 H+ + 607 ADP + 1214 phosphate + 607 GDP + 14 tRNA(Val), cytoplasmic + 17 tRNA(Ile), cytoplasmic + 27 tRNA(Leu), cytoplasmic + 4 tRNA(Trp), cytoplasmic + 10 tRNA(Met), cytoplasmic + 7 tRNA(Cys), cytoplasmic + 7 tRNA(His), cytoplasmic + 13 tRNA(Tyr), cytoplasmic + 12 tRNA(Ala), cytoplasmic + 10 tRNA(Asn), cytoplasmic + 11 tRNA(Gln), cytoplasmic + 23 tRNA(Gly), cytoplasmic + 23 tRNA(Lys), cytoplasmic + 17 tRNA(Phe), cytoplasmic + 18 tRNA(Pro), cytoplasmic + 16 tRNA(Ser), cytoplasmic + 13 tRNA(Thr), cytoplasmic + 29 tRNA(Asp), cytoplasmic + KLMA 10414 peptide + 16 s_1583 + 16 s_1591  (cytoplasm)

2390. KLMA_10414 folding into c
   KLMA 10414 peptide -> KLMA 10414 folding  (cytoplasm)

2391. r_0574_complex_formation
   KLMA 10414 folding -> r 0574 complex  (cytoplasm)

2392. KLMA_10414 Misfolding
   KLMA 10414 folding -> KLMA 10414 misfolding  (cytoplasm)

2393. KLMA_10414 Misfolding
   KLMA 10414 misfolding -> KLMA 10414 subunit  (cytoplasm)

2394. r_KLMA_10414_subunit_degradation
   392 ATP + 392 H2O + KLMA 10414 subunit -> 392 H+ + 392 ADP + 392 phosphate + 23 L-glycine + 16 L-serine + 16 L-glutamate + 11 L-glutamine + 29 L-aspartate + 12 L-alanine + 10 L-asparagine + 16 L-arginine + 13 L-threonine + 7 L-cysteine + 4 L-tryptophan + 10 L-methionine + 27 L-leucine + 14 L-valine + 17 L-isoleucine + 23 L-lysine + 18 L-proline + 7 L-histidine + 17 L-phenylalanine + 13 L-tyrosine  (cytoplasm)

2395. r_KLMA_10419_peptide_translation
   653 ATP + 1306 H2O + 653 GTP + 27 Val-tRNA(Val) + 20 Ile-tRNA(Ile) + 32 Leu-tRNA(Leu) + Trp-tRNA(Trp) + 8 Met-tRNA(Met) + 6 Cys-tRNA(Cys) + 5 His-tRNA(His) + 17 Tyr-tRNA(Tyr) + 19 Ala-tRNA(Ala) + 20 Asn-tRNA(Asn) + 12 Gln-tRNA(Gln) + 19 Gly-tRNA(Gly) + 26 Lys-tRNA(Lys) + 10 Phe-tRNA(Phe) + 12 Pro-tRNA(Pro) + 21 Ser-tRNA(Ser) + 12 Thr-tRNA(Thr) + 21 Asp-tRNA(Asp) + 15 s_0428 + 23 s_0748 -> 1306 H+ + 653 ADP + 1306 phosphate + 653 GDP + 27 tRNA(Val), cytoplasmic + 20 tRNA(Ile), cytoplasmic + 32 tRNA(Leu), cytoplasmic + tRNA(Trp), cytoplasmic + 8 tRNA(Met), cytoplasmic + 6 tRNA(Cys), cytoplasmic + 5 tRNA(His), cytoplasmic + 17 tRNA(Tyr), cytoplasmic + 19 tRNA(Ala), cytoplasmic + 20 tRNA(Asn), cytoplasmic + 12 tRNA(Gln), cytoplasmic + 19 tRNA(Gly), cytoplasmic + 26 tRNA(Lys), cytoplasmic + 10 tRNA(Phe), cytoplasmic + 12 tRNA(Pro), cytoplasmic + 21 tRNA(Ser), cytoplasmic + 12 tRNA(Thr), cytoplasmic + 21 tRNA(Asp), cytoplasmic + KLMA 10419 peptide + 15 s_1583 + 23 s_1591  (cytoplasm)

2396. KLMA_10419 folding into c
   KLMA 10419 peptide -> KLMA 10419 folding  (cytoplasm)

2397. r_1010_fwd_complex_formation
   KLMA 10419 folding -> r 1010 fwd complex  (cytoplasm)

2398. r_1010_rvs_complex_formation
   KLMA 10419 folding -> r 1010 rvs complex  (cytoplasm)

2399. KLMA_10419 Misfolding
   KLMA 10419 folding -> KLMA 10419 misfolding  (cytoplasm)

2400. KLMA_10419 Misfolding
   KLMA 10419 misfolding -> KLMA 10419 subunit  (cytoplasm)

2401. r_KLMA_10419_subunit_degradation
   422 ATP + 422 H2O + KLMA 10419 subunit -> 422 H+ + 422 ADP + 422 phosphate + 19 L-glycine + 21 L-serine + 23 L-glutamate + 12 L-glutamine + 21 L-aspartate + 19 L-alanine + 20 L-asparagine + 15 L-arginine + 12 L-threonine + 6 L-cysteine + L-tryptophan + 8 L-methionine + 32 L-leucine + 27 L-valine + 20 L-isoleucine + 26 L-lysine + 12 L-proline + 5 L-histidine + 10 L-phenylalanine + 17 L-tyrosine  (cytoplasm)

2402. r_KLMA_10429_peptide_translation
   1377 ATP + 2754 H2O + 1377 GTP + 47 Val-tRNA(Val) + 44 Ile-tRNA(Ile) + 75 Leu-tRNA(Leu) + 6 Trp-tRNA(Trp) + 13 Met-tRNA(Met) + 9 Cys-tRNA(Cys) + 17 His-tRNA(His) + 26 Tyr-tRNA(Tyr) + 44 Ala-tRNA(Ala) + 28 Asn-tRNA(Asn) + 23 Gln-tRNA(Gln) + 41 Gly-tRNA(Gly) + 44 Lys-tRNA(Lys) + 24 Phe-tRNA(Phe) + 32 Pro-tRNA(Pro) + 46 Ser-tRNA(Ser) + 51 Thr-tRNA(Thr) + 34 Asp-tRNA(Asp) + 41 s_0428 + 43 s_0748 -> 2754 H+ + 1377 ADP + 2754 phosphate + 1377 GDP + 47 tRNA(Val), cytoplasmic + 44 tRNA(Ile), cytoplasmic + 75 tRNA(Leu), cytoplasmic + 6 tRNA(Trp), cytoplasmic + 13 tRNA(Met), cytoplasmic + 9 tRNA(Cys), cytoplasmic + 17 tRNA(His), cytoplasmic + 26 tRNA(Tyr), cytoplasmic + 44 tRNA(Ala), cytoplasmic + 28 tRNA(Asn), cytoplasmic + 23 tRNA(Gln), cytoplasmic + 41 tRNA(Gly), cytoplasmic + 44 tRNA(Lys), cytoplasmic + 24 tRNA(Phe), cytoplasmic + 32 tRNA(Pro), cytoplasmic + 46 tRNA(Ser), cytoplasmic + 51 tRNA(Thr), cytoplasmic + 34 tRNA(Asp), cytoplasmic + KLMA 10429 peptide + 41 s_1583 + 43 s_1591  (cytoplasm)

2403. r_KLMA_10433_peptide_translation
   927 ATP + 1854 H2O + 927 GTP + 22 Val-tRNA(Val) + 33 Ile-tRNA(Ile) + 49 Leu-tRNA(Leu) + 5 Trp-tRNA(Trp) + 14 Met-tRNA(Met) + 3 Cys-tRNA(Cys) + 11 His-tRNA(His) + 15 Tyr-tRNA(Tyr) + 35 Ala-tRNA(Ala) + 15 Asn-tRNA(Asn) + 17 Gln-tRNA(Gln) + 35 Gly-tRNA(Gly) + 29 Lys-tRNA(Lys) + 20 Phe-tRNA(Phe) + 12 Pro-tRNA(Pro) + 34 Ser-tRNA(Ser) + 24 Thr-tRNA(Thr) + 29 Asp-tRNA(Asp) + 25 s_0428 + 36 s_0748 -> 1854 H+ + 927 ADP + 1854 phosphate + 927 GDP + 22 tRNA(Val), cytoplasmic + 33 tRNA(Ile), cytoplasmic + 49 tRNA(Leu), cytoplasmic + 5 tRNA(Trp), cytoplasmic + 14 tRNA(Met), cytoplasmic + 3 tRNA(Cys), cytoplasmic + 11 tRNA(His), cytoplasmic + 15 tRNA(Tyr), cytoplasmic + 35 tRNA(Ala), cytoplasmic + 15 tRNA(Asn), cytoplasmic + 17 tRNA(Gln), cytoplasmic + 35 tRNA(Gly), cytoplasmic + 29 tRNA(Lys), cytoplasmic + 20 tRNA(Phe), cytoplasmic + 12 tRNA(Pro), cytoplasmic + 34 tRNA(Ser), cytoplasmic + 24 tRNA(Thr), cytoplasmic + 29 tRNA(Asp), cytoplasmic + KLMA 10433 peptide + 25 s_1583 + 36 s_1591  (cytoplasm)

2404. KLMA_10433 folding into c
   KLMA 10433 peptide -> KLMA 10433 folding  (cytoplasm)

2405. r_0604_complex_formation
   KLMA 10433 folding -> r 0604 complex  (cytoplasm)

2406. KLMA_10433 Misfolding
   KLMA 10433 folding -> KLMA 10433 misfolding  (cytoplasm)

2407. KLMA_10433 Misfolding
   KLMA 10433 misfolding -> KLMA 10433 subunit  (cytoplasm)

2408. r_KLMA_10433_subunit_degradation
   600 ATP + 600 H2O + KLMA 10433 subunit -> 600 H+ + 600 ADP + 600 phosphate + 35 L-glycine + 34 L-serine + 36 L-glutamate + 17 L-glutamine + 29 L-aspartate + 35 L-alanine + 15 L-asparagine + 25 L-arginine + 24 L-threonine + 3 L-cysteine + 5 L-tryptophan + 14 L-methionine + 49 L-leucine + 22 L-valine + 33 L-isoleucine + 29 L-lysine + 12 L-proline + 11 L-histidine + 20 L-phenylalanine + 15 L-tyrosine  (cytoplasm)

2409. r_KLMA_10434_peptide_translation
   1107 ATP + 2214 H2O + 1107 GTP + 36 Val-tRNA(Val) + 29 Ile-tRNA(Ile) + 51 Leu-tRNA(Leu) + 4 Trp-tRNA(Trp) + 13 Met-tRNA(Met) + 10 Cys-tRNA(Cys) + 8 His-tRNA(His) + 23 Tyr-tRNA(Tyr) + 38 Ala-tRNA(Ala) + 14 Asn-tRNA(Asn) + 19 Gln-tRNA(Gln) + 42 Gly-tRNA(Gly) + 44 Lys-tRNA(Lys) + 23 Phe-tRNA(Phe) + 22 Pro-tRNA(Pro) + 32 Ser-tRNA(Ser) + 28 Thr-tRNA(Thr) + 31 Asp-tRNA(Asp) + 30 s_0428 + 56 s_0748 -> 2214 H+ + 1107 ADP + 2214 phosphate + 1107 GDP + 36 tRNA(Val), cytoplasmic + 29 tRNA(Ile), cytoplasmic + 51 tRNA(Leu), cytoplasmic + 4 tRNA(Trp), cytoplasmic + 13 tRNA(Met), cytoplasmic + 10 tRNA(Cys), cytoplasmic + 8 tRNA(His), cytoplasmic + 23 tRNA(Tyr), cytoplasmic + 38 tRNA(Ala), cytoplasmic + 14 tRNA(Asn), cytoplasmic + 19 tRNA(Gln), cytoplasmic + 42 tRNA(Gly), cytoplasmic + 44 tRNA(Lys), cytoplasmic + 23 tRNA(Phe), cytoplasmic + 22 tRNA(Pro), cytoplasmic + 32 tRNA(Ser), cytoplasmic + 28 tRNA(Thr), cytoplasmic + 31 tRNA(Asp), cytoplasmic + KLMA 10434 peptide + 30 s_1583 + 56 s_1591  (cytoplasm)

2410. KLMA_10434 folding into c
   KLMA 10434 peptide -> KLMA 10434 folding  (cytoplasm)

2411. r_1103_1_complex_formation
   KLMA 10434 folding -> r 1103 1 complex  (cytoplasm)

2412. KLMA_10434 Misfolding
   KLMA 10434 folding -> KLMA 10434 misfolding  (cytoplasm)

2413. KLMA_10434 Misfolding
   KLMA 10434 misfolding -> KLMA 10434 subunit  (cytoplasm)

2414. r_KLMA_10434_subunit_degradation
   717 ATP + 717 H2O + KLMA 10434 subunit -> 717 H+ + 717 ADP + 717 phosphate + 42 L-glycine + 32 L-serine + 56 L-glutamate + 19 L-glutamine + 31 L-aspartate + 38 L-alanine + 14 L-asparagine + 30 L-arginine + 28 L-threonine + 10 L-cysteine + 4 L-tryptophan + 13 L-methionine + 51 L-leucine + 36 L-valine + 29 L-isoleucine + 44 L-lysine + 22 L-proline + 8 L-histidine + 23 L-phenylalanine + 23 L-tyrosine  (cytoplasm)

2415. r_KLMA_10435_peptide_translation
   1357 ATP + 2714 H2O + 1357 GTP + 56 Val-tRNA(Val) + 35 Ile-tRNA(Ile) + 53 Leu-tRNA(Leu) + 12 Trp-tRNA(Trp) + 12 Met-tRNA(Met) + 9 Cys-tRNA(Cys) + 13 His-tRNA(His) + 21 Tyr-tRNA(Tyr) + 47 Ala-tRNA(Ala) + 16 Asn-tRNA(Asn) + 32 Gln-tRNA(Gln) + 48 Gly-tRNA(Gly) + 64 Lys-tRNA(Lys) + 31 Phe-tRNA(Phe) + 35 Pro-tRNA(Pro) + 42 Ser-tRNA(Ser) + 26 Thr-tRNA(Thr) + 40 Asp-tRNA(Asp) + 26 s_0428 + 60 s_0748 -> 2714 H+ + 1357 ADP + 2714 phosphate + 1357 GDP + 56 tRNA(Val), cytoplasmic + 35 tRNA(Ile), cytoplasmic + 53 tRNA(Leu), cytoplasmic + 12 tRNA(Trp), cytoplasmic + 12 tRNA(Met), cytoplasmic + 9 tRNA(Cys), cytoplasmic + 13 tRNA(His), cytoplasmic + 21 tRNA(Tyr), cytoplasmic + 47 tRNA(Ala), cytoplasmic + 16 tRNA(Asn), cytoplasmic + 32 tRNA(Gln), cytoplasmic + 48 tRNA(Gly), cytoplasmic + 64 tRNA(Lys), cytoplasmic + 31 tRNA(Phe), cytoplasmic + 35 tRNA(Pro), cytoplasmic + 42 tRNA(Ser), cytoplasmic + 26 tRNA(Thr), cytoplasmic + 40 tRNA(Asp), cytoplasmic + KLMA 10435 peptide + 26 s_1583 + 60 s_1591  (cytoplasm)

2416. KLMA_10435 folding into c
   KLMA 10435 peptide -> KLMA 10435 folding  (cytoplasm)

2417. r_1109_2_complex_formation
   KLMA 10435 folding -> r 1109 2 complex  (cytoplasm)

2418. KLMA_10435 Misfolding
   KLMA 10435 folding -> KLMA 10435 misfolding  (cytoplasm)

2419. KLMA_10435 Misfolding
   KLMA 10435 misfolding -> KLMA 10435 subunit  (cytoplasm)

2420. r_KLMA_10435_subunit_degradation
   880 ATP + 880 H2O + KLMA 10435 subunit -> 880 H+ + 880 ADP + 880 phosphate + 48 L-glycine + 42 L-serine + 60 L-glutamate + 32 L-glutamine + 40 L-aspartate + 47 L-alanine + 16 L-asparagine + 26 L-arginine + 26 L-threonine + 9 L-cysteine + 12 L-tryptophan + 12 L-methionine + 53 L-leucine + 56 L-valine + 35 L-isoleucine + 64 L-lysine + 35 L-proline + 13 L-histidine + 31 L-phenylalanine + 21 L-tyrosine  (cytoplasm)

2421. r_KLMA_10436_peptide_translation
   683 ATP + 1366 H2O + 683 GTP + 27 Val-tRNA(Val) + 23 Ile-tRNA(Ile) + 38 Leu-tRNA(Leu) + 4 Trp-tRNA(Trp) + 13 Met-tRNA(Met) + 4 Cys-tRNA(Cys) + 16 His-tRNA(His) + 11 Tyr-tRNA(Tyr) + 18 Ala-tRNA(Ala) + 11 Asn-tRNA(Asn) + 12 Gln-tRNA(Gln) + 17 Gly-tRNA(Gly) + 24 Lys-tRNA(Lys) + 10 Phe-tRNA(Phe) + 14 Pro-tRNA(Pro) + 24 Ser-tRNA(Ser) + 14 Thr-tRNA(Thr) + 24 Asp-tRNA(Asp) + 13 s_0428 + 24 s_0748 -> 1366 H+ + 683 ADP + 1366 phosphate + 683 GDP + 27 tRNA(Val), cytoplasmic + 23 tRNA(Ile), cytoplasmic + 38 tRNA(Leu), cytoplasmic + 4 tRNA(Trp), cytoplasmic + 13 tRNA(Met), cytoplasmic + 4 tRNA(Cys), cytoplasmic + 16 tRNA(His), cytoplasmic + 11 tRNA(Tyr), cytoplasmic + 18 tRNA(Ala), cytoplasmic + 11 tRNA(Asn), cytoplasmic + 12 tRNA(Gln), cytoplasmic + 17 tRNA(Gly), cytoplasmic + 24 tRNA(Lys), cytoplasmic + 10 tRNA(Phe), cytoplasmic + 14 tRNA(Pro), cytoplasmic + 24 tRNA(Ser), cytoplasmic + 14 tRNA(Thr), cytoplasmic + 24 tRNA(Asp), cytoplasmic + KLMA 10436 peptide + 13 s_1583 + 24 s_1591  (cytoplasm)

2422. KLMA_10436 folding into c
   KLMA 10436 peptide -> KLMA 10436 folding  (cytoplasm)

2423. r_0767_complex_formation
   KLMA 10436 folding -> r 0767 complex  (cytoplasm)

2424. KLMA_10436 Misfolding
   KLMA 10436 folding -> KLMA 10436 misfolding  (cytoplasm)

2425. KLMA_10436 Misfolding
   KLMA 10436 misfolding -> KLMA 10436 subunit  (cytoplasm)

2426. r_KLMA_10436_subunit_degradation
   442 ATP + 442 H2O + KLMA 10436 subunit -> 442 H+ + 442 ADP + 442 phosphate + 17 L-glycine + 24 L-serine + 24 L-glutamate + 12 L-glutamine + 24 L-aspartate + 18 L-alanine + 11 L-asparagine + 13 L-arginine + 14 L-threonine + 4 L-cysteine + 4 L-tryptophan + 13 L-methionine + 38 L-leucine + 27 L-valine + 23 L-isoleucine + 24 L-lysine + 14 L-proline + 16 L-histidine + 10 L-phenylalanine + 11 L-tyrosine  (cytoplasm)

2427. 2-Aminoacrylate aminohydrolase
   H2O + dehydroalanine -> pyruvate + ammonium  (cytoplasm)
   Genes: KLMA_10018

2428. 2-Aminoacrylate aminohydrolase
   H2O + dehydroalanine -> pyruvate + ammonium  (cytoplasm)
   Genes: KLMA_20637

2429. L-methionine:thioredoxin-disulfide S-oxidoreductase [L-methionine (R)-S-oxide-forming]
   TRX1 + L-methionine (R)-S-oxide -> H2O + TRX1 disulphide + L-methionine  (cytoplasm)
   Genes: KLMA_40301

2430. CTP,CTP,ATP:tRNA cytidylyl,cytidylyl,adenylyltransferase
   ATP + 2 CTP + tRNA precursor -> 3 diphosphate + tRNA with a 3 CCA end  (cytoplasm)
   Genes: KLMA_30295

2431. CTP:tRNA cytidylyltransferase
   CTP + tRNA precursor -> diphosphate + tRNA with a 3 cytidine  (cytoplasm)
   Genes: KLMA_30295

2432. CTP:tRNA cytidylyltransferase
   H+ + CTP + tRNA with a 3 cytidine -> diphosphate + tRNA with a 3 CC end  (cytoplasm)
   Genes: KLMA_30295

2433. ATP:tRNA adenylyltransferase
   H+ + ATP + tRNA with a 3 CC end -> diphosphate + tRNA with a 3 CCA end  (cytoplasm)
   Genes: KLMA_30295

2434. Dolichol kinase
   CTP + dolichol -> CDP + dolichyl phosphate  (cytoplasm)

2435. Uridine triphosphate pyrophosphohydrolase
   H2O + UTP -> H+ + diphosphate + UMP  (cytoplasm)
   Genes: KLMA_30281

2436. Uridine triphosphate pyrophosphohydrolase
   H2O + UTP -> H+ + diphosphate + UMP  (cytoplasm)
   Genes: KLMA_30042

2437. Uridine triphosphate pyrophosphohydrolase
   H2O + UTP -> H+ + diphosphate + UMP  (cytoplasm)
   Genes: KLMA_50381

2438. UTP:uridine 5'-phosphotransferase
   UTP + uridine -> H+ + UDP + UMP  (cytoplasm)
   Genes: KLMA_50229

2439. UTP:uridine 5'-phosphotransferase
   UTP + uridine -> H+ + UDP + UMP  (cytoplasm)
   Genes: KLMA_60464

2440. CDPethanolamine:1-alkyl-2-acylglycerol ethanolaminephosphotransferase
   CDP-ethanolamine + 1-alkyl-2-acylglycerol -> 2 H+ + CMP + 1-alkyl-2-acylglycerophosphoethanolamine  (cytoplasm)
   Genes: KLMA_60263

2441. CDPethanolamine:1-alkyl-2-acylglycerol ethanolaminephosphotransferase
   2 H+ + CMP + 1-alkyl-2-acylglycerophosphoethanolamine -> CDP-ethanolamine + 1-alkyl-2-acylglycerol  (cytoplasm)
   Genes: KLMA_60263

2442. CMP[c]+O-1-alk-1-enyl-2-acyl-sn-glycero-3-phosphoethanolamine[c]<=>1-alkenyl-2-acylglycerol[c]+CDP-ethanolamine[c]
   CDP-ethanolamine + 1-alkenyl-2-acylglycerol -> 2 H+ + CMP + O-1-alk-1-enyl-2-acyl-sn-glycero-3-phosphoethanolamine  (cytoplasm)
   Genes: KLMA_60263

2443. CMP[c]+O-1-alk-1-enyl-2-acyl-sn-glycero-3-phosphoethanolamine[c]<=>1-alkenyl-2-acylglycerol[c]+CDP-ethanolamine[c]
   2 H+ + CMP + O-1-alk-1-enyl-2-acyl-sn-glycero-3-phosphoethanolamine -> CDP-ethanolamine + 1-alkenyl-2-acylglycerol  (cytoplasm)
   Genes: KLMA_60263

2444. Propionyladenylate:CoA propionyltransferase
   H+ + AMP + propionyl-CoA -> CoA + propionyladenylate  (cytoplasm)
   Genes: KLMA_30602

2445. Propionyladenylate:CoA propionyltransferase
   CoA + propionyladenylate -> H+ + AMP + propionyl-CoA  (cytoplasm)
   Genes: KLMA_30602

2446. Propionyladenylate:CoA propionyltransferase
   H+ + AMP + propionyl-CoA -> CoA + propionyladenylate  (cytoplasm)
   Genes: KLMA_50533

2447. Propionyladenylate:CoA propionyltransferase
   CoA + propionyladenylate -> H+ + AMP + propionyl-CoA  (cytoplasm)
   Genes: KLMA_50533

2448. Propanoyl-CoA:(acceptor) 2,3-oxidoreductase
   H+ + propionyl-CoA + FAD -> FADH2 + propenoyl-CoA  (cytoplasm)
   Genes: KLMA_60029

2449. Propanoyl-CoA:(acceptor) 2,3-oxidoreductase
   FADH2 + propenoyl-CoA -> H+ + propionyl-CoA + FAD  (cytoplasm)
   Genes: KLMA_60029

2450. 3-Hydroxypropionyl-CoA hydro-lyase
   H2O + propenoyl-CoA -> 3-hydroxypropionyl-CoA  (cytoplasm)
   Genes: KLMA_70426

2451. 3-Hydroxypropionyl-CoA hydro-lyase
   3-hydroxypropionyl-CoA -> H2O + propenoyl-CoA  (cytoplasm)
   Genes: KLMA_70426

2452. ATP:propanoate adenyltransferase
   diphosphate + propionyladenylate -> ATP + propanoate  (cytoplasm)
   Genes: KLMA_30602

2453. ATP:propanoate adenyltransferase
   ATP + propanoate -> diphosphate + propionyladenylate  (cytoplasm)
   Genes: KLMA_30602

2454. ATP:propanoate adenyltransferase
   diphosphate + propionyladenylate -> ATP + propanoate  (cytoplasm)
   Genes: KLMA_50533

2455. ATP:propanoate adenyltransferase
   ATP + propanoate -> diphosphate + propionyladenylate  (cytoplasm)
   Genes: KLMA_50533

2456. Propanoate:CoA ligase (AMP-forming)
   ATP + CoA + propanoate -> H+ + AMP + diphosphate + propionyl-CoA  (cytoplasm)
   Genes: KLMA_30602

2457. Propanoate:CoA ligase (AMP-forming)
   ATP + CoA + propanoate -> H+ + AMP + diphosphate + propionyl-CoA  (cytoplasm)
   Genes: KLMA_50533

2458. Isopentenyl-diphosphate delta3-delta2-isomerase
   isopentenyl diphosphate -> prenyl diphosphate  (cytoplasm)
   Genes: KLMA_50036

2459. Isopentenyl-diphosphate delta3-delta2-isomerase
   prenyl diphosphate -> isopentenyl diphosphate  (cytoplasm)
   Genes: KLMA_50036

2460. Dimethylallyl-diphosphate:isopentenyl-diphosphate dimethylallyltranstransferase
   isopentenyl diphosphate + prenyl diphosphate -> diphosphate + geranyl diphosphate  (cytoplasm)
   Genes: KLMA_10752

2461. Geranyl-diphosphate:isopentenyl-diphosphate geranyltrans-transferase
   isopentenyl diphosphate + geranyl diphosphate -> diphosphate + farnesyl diphosphate  (cytoplasm)
   Genes: KLMA_10752

2462. Geranyl-diphosphate:isopentenyl-diphosphate geranyltrans-transferase
   isopentenyl diphosphate + geranyl diphosphate -> diphosphate + farnesyl diphosphate  (cytoplasm)
   Genes: KLMA_10389

2463. Dimethylallyl-diphosphate:isopentenyl-diphosphate dimethylallyltranstransferase
   isopentenyl diphosphate + prenyl diphosphate -> diphosphate + geranyl diphosphate  (cytoplasm)
   Genes: KLMA_10389

2464. delta2-isopentenyl-diphosphate:tRNA isopentenyltransferase
   prenyl diphosphate + tRNA -> diphosphate + tRNA containing 6-isopentenyladenosine  (cytoplasm)
   Genes: KLMA_40426

2465. delta2-isopentenyl-diphosphate:tRNA isopentenyltransferase
   diphosphate + tRNA containing 6-isopentenyladenosine -> prenyl diphosphate + tRNA  (cytoplasm)
   Genes: KLMA_40426

2466. (3R)-3-Hydroxyacyl-CoA hydro-lyase
   (3R)-3-hydroxyacyl-CoA -> H2O + cis-2,3-dehydroacyl-CoA  (cytoplasm)
   Genes: KLMA_70426

2467. (3R)-3-Hydroxyacyl-CoA hydro-lyase
   H2O + cis-2,3-dehydroacyl-CoA -> (3R)-3-hydroxyacyl-CoA  (cytoplasm)
   Genes: KLMA_70426

2468. dihydrofolate:NAD+ oxidoreductase
   H+ + NADH + folate -> NAD + dihydrofolic acid  (cytoplasm)
   Genes: KLMA_20779

2469. dihydrofolate:NADP+ oxidoreductase
   H+ + NADPH + folate -> NADP(+) + dihydrofolic acid  (cytoplasm)
   Genes: KLMA_20779

2470. 2,5-diamino-6-(5-phospho-D-ribitylamino)pyrimidin-4(3H)-one 2-aminohydrolase
   H+ + H2O + 2,5-diamino-6-(5-phospho-D-ribitylamino)pyrimidin-4(3H)-one -> ammonium + 5-amino-6-(5-phosphoribitylamino)uracil  (cytoplasm)
   Genes: KLMA_60282

2471. 5-amino-6-(5-phosphoribitylamino)uracil[c]+H2O[c]=>5-amino-6-(D-ribitylamino)uracil[c]+phosphate[c]
   H2O + 5-amino-6-(5-phosphoribitylamino)uracil -> phosphate + 5-amino-6-(D-ribitylamino)uracil  (cytoplasm)
   Genes: KLMA_50270

2472. 2,5-diamino-6-(5-phospho-D-ribitylamino)pyrimidin-4(3H)-one 2-aminohydrolase
   ammonium + 5-amino-6-(5-phosphoribitylamino)uracil -> H+ + H2O + 2,5-diamino-6-(5-phospho-D-ribitylamino)pyrimidin-4(3H)-one  (cytoplasm)
   Genes: KLMA_60282

2473. Acetyl-CoA:L-homoserine O-acetyltransferase
   acetyl-CoA + L-homoserine -> CoA + O-acetyl-L-homoserine  (cytoplasm)
   Genes: KLMA_40238

2474. 5-Methyltetrahydropteroyltri-L-glutamate:L-homocysteine S-methyltransferase
   L-homocysteine + 5-methyltetrahydropteroyltri-L-glutamic acid -> L-methionine + tetrahydropteroyltri-L-glutamic acid  (cytoplasm)
   Genes: KLMA_80348

2475. Deamino-NAD+ nucleotidohydrolase
   H2O + deamido-NAD(+) -> 5 H+ + AMP + nicotinic acid D-ribonucleotide  (cytoplasm)
   Genes: KLMA_10559

2476. Nicotinate D-ribonucleotide phosphohydrolase
   H2O + nicotinic acid D-ribonucleotide -> phosphate + nicotinate D-ribonucleoside  (cytoplasm)
   Genes: KLMA_30643

2477. H2O[c]+nicotinate D-ribonucleoside[c] => D-ribose[c]+H+[c]+nicotinate[c]
   H2O + nicotinate D-ribonucleoside -> H+ + D-ribose + nicotinate  (cytoplasm)
   Genes: KLMA_10297

2478. Nicotinate D-ribonucleotide phosphohydrolase
   H2O + nicotinic acid D-ribonucleotide -> phosphate + nicotinate D-ribonucleoside  (cytoplasm)
   Genes: KLMA_30679

2479. Deamino-NAD+ nucleotidohydrolase
   H2O + deamido-NAD(+) -> 5 H+ + AMP + nicotinic acid D-ribonucleotide  (cytoplasm)
   Genes: KLMA_10640

2480. Nicotinamide amidohydrolase
   H2O + nicotinamide -> ammonium + nicotinate  (cytoplasm)
   Genes: KLMA_40268

2481. N-Ribosylnicotinamide:orthophosphate ribosyltransferase
   phosphate + nicotinamide ribose -> H+ + alpha-D-ribose 1-phosphate + nicotinamide  (cytoplasm)
   Genes: KLMA_70249

2482. ATP:N-ribosylnicotinamide 5'-phosphotransferase
   ATP + nicotinamide ribose -> H+ + ADP + NMN  (cytoplasm)
   Genes: KLMA_60261

2483. ATP:nicotinamide-nucleotide adenylyltransferase
   H+ + ATP + NMN -> diphosphate + NAD  (cytoplasm)
   Genes: KLMA_40046

2484. Nicotinamide ribonucleotide phosphohydrolase
   H2O + NMN -> phosphate + nicotinamide ribose  (cytoplasm)
   Genes: KLMA_30643

2485. Nicotinamide ribonucleotide phosphohydrolase
   H2O + NMN -> phosphate + nicotinamide ribose  (cytoplasm)
   Genes: KLMA_30679

2486. aldehyde dehydrogenase (2-phenylethanol, NAD)
   H+ + NADH + phenylacetaldehyde -> NAD + 2-phenylethanol  (cytoplasm)
   Genes: KLMA_40102

2487. alcohol acetyltransferase (phenylethanol alcohol)
   acetyl-CoA + 2-phenylethanol -> CoA + phenethyl acetate  (cytoplasm)
   Genes: KLMA_30203

2488. aldehyde dehydrogenase (2-phenylethanol, NAD)
   H+ + NADH + phenylacetaldehyde -> NAD + 2-phenylethanol  (cytoplasm)
   Genes: KLMA_40220

2489. aldehyde dehydrogenase (2-phenylethanol, NAD)
   H+ + NADH + phenylacetaldehyde -> NAD + 2-phenylethanol  (cytoplasm)
   Genes: KLMA_80306

2490. aldehyde dehydrogenase (2-phenylethanol, NAD)
   H+ + NADH + phenylacetaldehyde -> NAD + 2-phenylethanol  (cytoplasm)
   Genes: KLMA_20158

2491. aldehyde dehydrogenase (2-phenylethanol, NAD)
   H+ + NADH + phenylacetaldehyde -> NAD + 2-phenylethanol  (cytoplasm)
   Genes: KLMA_50315

2492. aldehyde dehydrogenase (2-phenylethanol, NADP)
   H+ + NADPH + phenylacetaldehyde -> NADP(+) + 2-phenylethanol  (cytoplasm)
   Genes: KLMA_80339

2493. (S)-3-hydroxydodecanoyl-CoA:NAD+ oxidoreductase
   NAD + (R)-3-hydroxylauroyl-CoA -> H+ + NADH + 3-oxolauroyl-CoA  (cytoplasm)
   Genes: KLMA_70426

2494. (S)-3-hydroxydodecanoyl-CoA:NAD+ oxidoreductase
   H+ + NADH + 3-oxolauroyl-CoA -> NAD + (R)-3-hydroxylauroyl-CoA  (cytoplasm)
   Genes: KLMA_70426

2495. (S)-3-hydroxydodecanoyl-CoA:NAD+ oxidoreductase
   NAD + (R)-3-hydroxylauroyl-CoA -> H+ + NADH + 3-oxolauroyl-CoA  (cytoplasm)
   Genes: KLMA_30357

2496. (S)-3-hydroxydodecanoyl-CoA:NAD+ oxidoreductase
   H+ + NADH + 3-oxolauroyl-CoA -> NAD + (R)-3-hydroxylauroyl-CoA  (cytoplasm)
   Genes: KLMA_30357

2497. acetyl-CoA:acetoacetyl-CoA C-acetyltransferase (thioester-hydrolysing, carboxymethyl-forming)
   acetyl-CoA + H2O + acetoacetyl-CoA -> CoA + 3-hydroxy-3-methylglutaryl-CoA  (cytoplasm)
   Genes: KLMA_60445

2498. (R)-Mevalonate:NADP+ oxidoreductase (CoA acylating)
   H+ + 2 NADPH + 3-hydroxy-3-methylglutaryl-CoA -> CoA + 2 NADP(+) + (R)-mevalonate  (cytoplasm)
   Genes: KLMA_40445

2499. ATP:(R)-mevalonate 5-phosphotransferase
   ATP + (R)-mevalonate -> H+ + ADP + (R)-5-phosphomevalonic acid  (cytoplasm)
   Genes: KLMA_40418

2500. ATP:(R)-5-phosphomevalonate phosphotransferase
   ATP + (R)-5-phosphomevalonic acid -> ADP + (R)-5-diphosphomevalonic acid  (cytoplasm)
   Genes: KLMA_10313

2501. ATP:(R)-5-diphosphomevalonate carboxy-lyase (adding ATP; isopentenyl-diphosphate-forming);
   ATP + (R)-5-diphosphomevalonic acid -> CO2 + ADP + phosphate + isopentenyl diphosphate  (cytoplasm)
   Genes: KLMA_20246

2502. Acetyl-CoA:carnitine O-acetyltransferase
   acetyl-CoA + (R)-carnitine -> CoA + O-acetylcarnitine  (cytoplasm)
   Genes: KLMA_30654

2503. Acetyl-CoA:carnitine O-acetyltransferase
   acetyl-CoA + (R)-carnitine -> CoA + O-acetylcarnitine  (cytoplasm)
   Genes: KLMA_10186

2504. Acetyl-CoA:carnitine O-acetyltransferase
   acetyl-CoA + (R)-carnitine -> CoA + O-acetylcarnitine  (cytoplasm)
   Genes: KLMA_60439

2505. alcohol acetyltransferase (isobutyl alcohol)
   acetyl-CoA + isobutanol -> CoA + isobutyl acetate  (cytoplasm)
   Genes: KLMA_30203

2506. isobutyl acetate-hydrolyzing esterase
   H2O + isobutyl acetate -> H+ + acetate + isobutanol  (cytoplasm)
   Genes: KLMA_20604

2507. H2O[c]+tetradecanoyl-[acp][c]<=>ACP1[c]+myristate[c]
   H+ + ACP1 + myristate -> H2O + tetradecanoyl-[acp]  (cytoplasm)
   Genes: KLMA_40526

2508. Tetradecanoyl-[acyl-carrier protein]:malonyl-[acyl-carrier-protein] C-acyltransferase (decarboxylating)
   carboxyacetyl-ACP + tetradecanoyl-[acp] -> CO2 + ACP1 + 3-oxohexadecanoyl-[acp]  (cytoplasm)
   Genes: KLMA_70184

2509. Tetradecanoyl-[acyl-carrier protein]:malonyl-[acyl-carrier-protein] C-acyltransferase (decarboxylating)
   carboxyacetyl-ACP + tetradecanoyl-[acp] -> CO2 + ACP1 + 3-oxohexadecanoyl-[acp]  (cytoplasm)
   Genes: KLMA_40526

2510. Tetradecanoyl-[acyl-carrier protein]:malonyl-[acyl-carrier-protein] C-acyltransferase (decarboxylating)
   carboxyacetyl-ACP + tetradecanoyl-[acp] -> CO2 + ACP1 + 3-oxohexadecanoyl-[acp]  (cytoplasm)
   Genes: KLMA_70219

2511. H2O[c]+tetradecanoyl-[acp][c]<=>ACP1[c]+myristate[c]
   H2O + tetradecanoyl-[acp] -> H+ + ACP1 + myristate  (cytoplasm)
   Genes: KLMA_40526

2512. dodecanoyl-[acyl-carrier-protein]:malonyl-[acyl-carrier-protein] C-acyltransferase (decarboxylating)
   carboxyacetyl-ACP + dodecanoyl-[acp] -> CO2 + ACP1 + 3-oxotetradecanoyl-[acp]  (cytoplasm)
   Genes: KLMA_70184

2513. dodecanoyl-[acyl-carrier-protein]:malonyl-[acyl-carrier-protein] C-acyltransferase (decarboxylating)
   carboxyacetyl-ACP + dodecanoyl-[acp] -> CO2 + ACP1 + 3-oxotetradecanoyl-[acp]  (cytoplasm)
   Genes: KLMA_40526

2514. dodecanoyl-[acyl-carrier-protein]:malonyl-[acyl-carrier-protein] C-acyltransferase (decarboxylating)
   carboxyacetyl-ACP + dodecanoyl-[acp] -> CO2 + ACP1 + 3-oxotetradecanoyl-[acp]  (cytoplasm)
   Genes: KLMA_70219

2515. butyryl-[acyl-carrier protein]:malonyl-[acyl-carrier-protein] C-acyltransferase (decarboxylating)
   carboxyacetyl-ACP + butyryl-[acp] -> CO2 + ACP1 + 3-oxohexanoyl-[acp]  (cytoplasm)
   Genes: KLMA_70184

2516. butyryl-[acyl-carrier protein]:malonyl-[acyl-carrier-protein] C-acyltransferase (decarboxylating)
   carboxyacetyl-ACP + butyryl-[acp] -> CO2 + ACP1 + 3-oxohexanoyl-[acp]  (cytoplasm)
   Genes: KLMA_40526

2517. butyryl-[acyl-carrier protein]:malonyl-[acyl-carrier-protein] C-acyltransferase (decarboxylating)
   carboxyacetyl-ACP + butyryl-[acp] -> CO2 + ACP1 + 3-oxohexanoyl-[acp]  (cytoplasm)
   Genes: KLMA_70219